One subsystem of metacyc_16_0_correct_with_REVERSE (sthiele/pyasp), a genome-scale metabolic model of an organism or community that the file does not name: 3 reactions.
The model file names no subsystems; reactions are grouped by the subsystem or pathway that their identifiers have in BiGG, VMH, KEGG or MetaCyc, so a group may be only a fragment of its pathway.

1. 3-methylmercaptopropionyl-CoA dehydrogenase
   3-methylmercaptopropionyl-CoA: C25H38N7O17P3S2 + FAD: C27H31N9O15P2 => methylthioacryloyl-CoA: C25H36N7O17P3S2 + FADH2: C27H33N9O15P2  (CCO-CYTOSOL)

2. MTA-CoA hydrolase
   methylthioacryloyl-CoA: C25H36N7O17P3S2 + 2 H2O: H2O => methanethiol: CH4S + acetaldehyde: C2H4O + CO2: CO2 + coenzyme A: C21H32N7O16P3S  (CCO-CYTOSOL)

3. 3-methylmercaptopropionyl-CoA ligase
   3-S-methylmercaptopropionate: C4H7O2S + coenzyme A: C21H32N7O16P3S + ATP: C10H12N5O13P3 => 3-methylmercaptopropionyl-CoA: C25H38N7O17P3S2 + AMP: C10H12N5O7P + diphosphate: HO7P2  (CCO-CYTOSOL)

Subsystem: methylthiopropanoate degradation I (cleavage)